One subsystem of 179628.0 (lanl/friendlyNets), a genome-scale metabolic model of Clostridium thermopalmarium: 10 reactions and 16 genes.
The model file names no subsystems; reactions are grouped by the subsystem or pathway that their identifiers have in BiGG, VMH, KEGG or MetaCyc, so a group may be only a fragment of its pathway.

reaction | equation | compartment | EC | gene rule | PMID
L-Aspartate:ammonia ligase (AMP-forming) | ATP + NH3 + L-Aspartate => L-Asparagine + PPi + AMP + 2 H+ | cytosol | 6.3.1.1, 6.3.5.4 | WP_061858805.1 | -
Carbon-dioxide:ammonia ligase (ADP-forming,carbamate-phosphorylating) | H2O + 2 ATP + CO2 + NH3 => Carbamoylphosphate + 2 ADP + Phosphate + 3 H+ | cytosol | 6.3.4.16, 6.3.4.16- | WP_061858019.1 | -
L-Citrulline:L-aspartate ligase (AMP-forming) | Citrulline + ATP + L-Aspartate => PPi + AMP + 2 H+ + L-Argininosuccinate | cytosol | 6.3.4.5 | WP_061858608.1 | -
2-(Nomega-L-arginino)succinate arginine-lyase (fumarate-forming) | L-Argininosuccinate <=> L-Arginine + Fumarate | cytosol | 4.3.2.1 | WP_061858609.1 | -
L-glutamine:D-fructose-6-phosphate isomerase (deaminating) | L-Glutamine + D-fructose-6-phosphate <=> L-Glutamate + D-Glucosamine phosphate | cytosol | 2.6.1.16 | WP_061858449.1 | -
L-Glutamate:ammonia ligase (ADP-forming) | ATP + NH3 + L-Glutamate => ADP + Phosphate + L-Glutamine + H+ | cytosol | 6.3.1.2 | WP_061857725.1 | -
L-Glutamine amidohydrolase | H2O + L-Glutamine => NH3 + L-Glutamate | cytosol | 3.5.1.2, 3.5.1.38, 6.3.5.4 | WP_061858620.1 or WP_061857876.1 or WP_061857877.1 | -
L-Glutamate:NADP+ oxidoreductase (deaminating) | H2O + NADP + L-Glutamate <=> NADPH + NH3 + 2-Oxoglutarate + H+ | cytosol | 1.4.1.3, 1.4.1.4 | WP_061858626.1 | -
L-Aspartate:2-oxoglutarate aminotransferase | 2-Oxoglutarate + L-Aspartate <=> L-Glutamate + Oxaloacetate | cytosol | 2.6.1.1 | WP_061857434.1 or WP_061858575.1 or WP_061857020.1 or WP_061858834.1 or WP_106024013.1 or WP_061858065.1 or WP_061858834.1 | -
L-glutamine:D-fructose-6-phosphate isomerase (deaminating) | L-Glutamine + 6-O-phosphonato-beta-D-fructofuranose => L-Glutamate + D-Glucosamine phosphate | cytosol | 2.6.1.16 | - | -

Subsystem: Alanine, aspartate and glutamate metabolism